AGORA2 Escherichia coli P0301867 5: Sulfur metabolism
Organism: Escherichia coli P0301867 5
8 reactions and 10 genes.

- Menaquinol 8 + Phosphoadenosine phosphosulfate -> 2 H+ + Menaquinone 8 + adenosine 3,5-bismonophosphate(4-) + Sulfite in the cytosol. Adenosine phosphosulfate reductase (Menaquinol) (EC 1.8.4.8), encoded by 1116069.3.3297_12.peg.
- 5 H+ + 3 NADPH + Sulfite -> 3 H2O + Hydrogen sulfide + 3 NADP+ in the cytosol. sulfite reductase (NADPH2) (EC 1.8.1.2), encoded by 1116069.3.3298_14.peg or 1116069.3.3299_15.peg.
- hydrogen cyanide + thiosulfate(2-) <-> H+ + Sulfite + thiocyanate in the cytosol. Thiosulfate Sulfurtransferase (EC 2.8.1.1), encoded by ECP03018675_RS20630.
- ATP + GTP + H2O + sulfate -> 5-adenylyl sulfate(2-) + GDP + phosphate + Diphosphate in the cytosol. Sulfate adenyltransferase (EC 2.7.7.4), encoded by ECP03018675_RS16580 and ECP03018675_RS16575.
- 2-Oxoglutarate + O2 + Taurine -> Aminoacetaldehyde + CO2 + H+ + Sulfite + Succinate in the cytosol. Taurine dioxygenase (EC 1.14.11.17), encoded by ECP03018675_RS03910.
- Reduced FMN + O2 + Taurine -> Aminoacetaldehyde + FMN + H2O + H+ + Sulfite in the cytosol. FMN-dependent monooxygenase taurine, encoded by ECP03018675_RS07005.
- H2O + Phosphoadenosine phosphosulfate + Reduced thioredoxin -> AMP + 2 H+ + phosphate + Sulfite + Oxidized thioredoxin in the cytosol. AMP,sulfite:thioredoxin-disulfide oxidoreductase(adenosine-5-phosphosulfate-forming) (EC 1.8.4.10), encoded by unknown gene and ECP03018675_RS16650.
- H+ + NADPH + Oxidized thioredoxin <-> NADP+ + Reduced thioredoxin in the cytosol. Thioredoxin reductase (EC 1.8.1.9), encoded by ECP03018675_RS06760.